A KEGG organism pathway
Organism: Aeromonas sp. ASNIH5 (Prokaryotes > Bacteria > other Gammaproteobacteria > Aeromonas)
Projected from a reference pathway through KEGG orthologs, so not all of it need apply to this organism.
Only part of this genome's gene assignments is listed here.

Reaction sequence 1 (genes listed for only part of it)
Step 1: Nitrate => Nitrite. Reaction R00798 or R09497 or R03071.
Step 2: Nitrite => Ammonia. Ammonia + 3 NAD+ + 2 H2O <=> Nitrite + 3 NADH + 3 H+ (R00787, EC 1.7.1.15). Catalysed by nitrite reductase (NADH) small subunit: nirD (C2U30_08825), nirD (C2U30_13135). Alternatively: Ammonia + 2 H2O + 6 Ferricytochrome c <=> Nitrite + 6 Ferrocytochrome c + 6 H+ (R05712, EC 1.7.2.2). Catalysed by nitrite reductase (cytochrome c-552): nrfA (C2U30_01755).

Further reactions
  Carbamoyl phosphate => Carbamate. ATP + Carbamate <=> ADP + Carbamoyl phosphate (R01395, EC 2.7.2.2). Catalysed by carbamate kinase: arcC (C2U30_12985).
  Ammonia => L-Glutamine. ATP + L-Glutamate + Ammonia <=> ADP + Orthophosphate + L-Glutamine (R00253, EC 6.3.1.2). Catalysed by glutamine synthetase: C2U30_13235, glnA (C2U30_15655).
  L-Glutamate <=> Ammonia. L-Glutamate + NAD+ + H2O <=> 2-Oxoglutarate + Ammonia + NADH + H+ (R00243, EC 1.4.1.2). Catalysed by glutamate dehydrogenase: C2U30_02590.
  L-Glutamate <=> Ammonia. L-Glutamate + NADP+ + H2O <=> 2-Oxoglutarate + Ammonia + NADPH + H+ (R00248, EC 1.4.1.13, 1.4.1.4). Catalysed by glutamate dehydrogenase (NADP+): C2U30_05925; glutamate synthase (NADPH) large chain: C2U30_00650; glutamate synthase (NADPH) small chain: C2U30_00645.
  L-Glutamine => L-Glutamate. 2 L-Glutamate + NADP+ <=> L-Glutamine + 2-Oxoglutarate + NADPH + H+ (R00114, EC 1.4.1.13). Catalysed by glutamate synthase (NADPH) large chain: C2U30_00650; glutamate synthase (NADPH) small chain: C2U30_00645.
  CO2 => HCO3-. HCO3- + H+ <=> CO2 + H2O (R10092, EC 4.2.1.1). Catalysed by carbonic anhydrase: C2U30_16185.

Other genes on the map
  C2U30_08845: nitrate ABC transporter substrate-binding protein [K15576]
  C2U30_08840: nitrate ABC transporter permease [K15577]
  C2U30_08835: ABC transporter ATP-binding protein [K15578; EC 7.3.2.4]

This pathway is Nitrogen metabolism - Aeromonas sp. ASNIH5.
KEGG pathway aes00910
Class: Metabolism > Energy metabolism

Modules complete in this genome
  Dissimilatory nitrate reduction, nitrate => ammonia (M00530)
